# Biosynthesis of secondary metabolites - Streptomyces sp. SAT1 (part 1 of 3)
KEGG pathway strt01110
Organism: Streptomyces sp. SAT1 (Prokaryotes > Bacteria > Actinomycetota > Streptomyces)
The steps and any description are KEGG's general ones. This genome's genes are matched to them by orthology.
Class: Pathway map

## Valine/isoleucine biosynthesis, pyruvate => valine / 2-oxobutanoate => isoleucine (module M00019, complete in this genome)
Step 1: Pyruvate <=> (S)-2-Acetolactate. (S)-2-Acetolactate + CO2 <=> 2 Pyruvate (R00226, EC 2.2.1.6). Catalysed by acetolactate synthase I/II/III large subunit: A8713_11055, A8713_22360; acetolactate synthase I/III small subunit: A8713_22365.
Step 2: (S)-2-Acetolactate <=> 3-Hydroxy-3-methyl-2-oxobutanoic acid (R05071, EC 1.1.1.86). Catalysed by ketol-acid reductoisomerase: A8713_22370.
Step 3: 3-Hydroxy-3-methyl-2-oxobutanoic acid <=> (R)-2,3-Dihydroxy-3-methylbutanoate. (R)-2,3-Dihydroxy-3-methylbutanoate + NADP+ <=> 3-Hydroxy-3-methyl-2-oxobutanoic acid + NADPH + H+ (R04440, EC 1.1.1.86). Catalysed by ketol-acid reductoisomerase: A8713_22370.
* Alternative to steps 2-3: (S)-2-Acetolactate => (R)-2,3-Dihydroxy-3-methylbutanoate. (R)-2,3-Dihydroxy-3-methylbutanoate + NADP+ <=> (S)-2-Acetolactate + NADPH + H+ (R04439, EC 1.1.1.86). Catalysed by ketol-acid reductoisomerase: A8713_22370.
Step 4: (R)-2,3-Dihydroxy-3-methylbutanoate <=> 3-Methyl-2-oxobutanoic acid. (R)-2,3-Dihydroxy-3-methylbutanoate <=> 3-Methyl-2-oxobutanoic acid + H2O (R04441, EC 4.2.1.9). Catalysed by dihydroxy-acid dehydratase: A8713_17620.
Step 5: 3-Methyl-2-oxobutanoic acid <=> L-Valine. L-Valine + 2-Oxoglutarate <=> 3-Methyl-2-oxobutanoic acid + L-Glutamate (R01214, EC 2.6.1.42). Catalysed by branched-chain amino acid aminotransferase: A8713_05340, A8713_16910, A8713_22420.
Step 6: New starting compound: 2-Oxobutanoate <=> (S)-2-Aceto-2-hydroxybutanoate. Pyruvate + 2-Oxobutanoate <=> (S)-2-Aceto-2-hydroxybutanoate + CO2 (R08648, EC 2.2.1.6). Catalysed by acetolactate synthase I/II/III large subunit: A8713_11055, A8713_22360; acetolactate synthase I/III small subunit: A8713_22365.
Step 7: (S)-2-Aceto-2-hydroxybutanoate <=> (R)-3-Hydroxy-3-methyl-2-oxopentanoate (R05069, EC 1.1.1.86). Catalysed by ketol-acid reductoisomerase: A8713_22370.
Step 8: (R)-3-Hydroxy-3-methyl-2-oxopentanoate <=> (R)-2,3-Dihydroxy-3-methylpentanoate. (R)-2,3-Dihydroxy-3-methylpentanoate + NADP+ <=> (R)-3-Hydroxy-3-methyl-2-oxopentanoate + NADPH + H+ (R05068, EC 1.1.1.86). Catalysed by ketol-acid reductoisomerase: A8713_22370.
Step 9: (R)-2,3-Dihydroxy-3-methylpentanoate <=> (S)-3-Methyl-2-oxopentanoic acid. (R)-2,3-Dihydroxy-3-methylpentanoate <=> (S)-3-Methyl-2-oxopentanoic acid + H2O (R05070, EC 4.2.1.9). Catalysed by dihydroxy-acid dehydratase: A8713_17620.
Step 10: (S)-3-Methyl-2-oxopentanoic acid <=> L-Isoleucine. L-Isoleucine + 2-Oxoglutarate <=> (S)-3-Methyl-2-oxopentanoic acid + L-Glutamate (R02199, EC 2.6.1.42). Catalysed by branched-chain amino acid aminotransferase: A8713_05340, A8713_16910, A8713_22420.

## Heme biosynthesis, plants and bacteria, glutamate => heme (module M00121, complete in this genome)
Step 1: L-Glutamate <=> L-Glutamyl-tRNA(Glu). tRNA(Glu) + L-Glutamate + ATP <=> L-Glutamyl-tRNA(Glu) + Diphosphate + AMP (R05578, EC 6.1.1.17). Catalysed by glutamyl-tRNA synthetase: A8713_22590.
Step 2: L-Glutamyl-tRNA(Glu) <=> (S)-4-Amino-5-oxopentanoate. L-Glutamyl-tRNA(Glu) + NADPH + H+ <=> (S)-4-Amino-5-oxopentanoate + tRNA(Glu) + NADP+ (R04109, EC 1.2.1.70). Catalysed by glutamyl-tRNA reductase: A8713_17740.
Step 3: (S)-4-Amino-5-oxopentanoate <=> 5-Aminolevulinate. 5-Aminolevulinate <=> (S)-4-Amino-5-oxopentanoate (R02272, EC 5.4.3.8). Catalysed by glutamate-1-semialdehyde 2,1-aminomutase: A8713_17945, A8713_24515.
Step 4: 5-Aminolevulinate <=> Porphobilinogen. 2 5-Aminolevulinate <=> Porphobilinogen + 2 H2O (R00036, EC 4.2.1.24). Catalysed by porphobilinogen synthase: A8713_17770.
Step 5: Porphobilinogen <=> Hydroxymethylbilane. 4 Porphobilinogen + H2O <=> Hydroxymethylbilane + 4 Ammonia (R00084, EC 2.5.1.61). Catalysed by hydroxymethylbilane synthase: A8713_02315, A8713_17745.
Step 6: Hydroxymethylbilane <=> Uroporphyrinogen III. Hydroxymethylbilane <=> Uroporphyrinogen III + H2O (R03165, EC 4.2.1.75). Catalysed by uroporphyrinogen-III synthase: A8713_11920; uroporphyrinogen III methyltransferase / synthase: A8713_17750.
Step 7: Uroporphyrinogen III <=> Coproporphyrinogen III. Uroporphyrinogen III <=> Coproporphyrinogen III + 4 CO2 (R03197, EC 4.1.1.37). Catalysed by uroporphyrinogen decarboxylase: A8713_25105.
Step 8: Coproporphyrinogen III <=> Protoporphyrinogen IX. Coproporphyrinogen III + 2 S-Adenosyl-L-methionine <=> Protoporphyrinogen IX + 2 CO2 + 2 L-Methionine + 2 5'-Deoxyadenosine (R06895, EC 1.3.98.3). Catalysed by oxygen-independent coproporphyrinogen III oxidase: A8713_27035.
Step 9: Protoporphyrinogen IX <=> Protoporphyrin. Protoporphyrinogen IX + 3 Oxygen <=> Protoporphyrin + 3 Hydrogen peroxide (R03222, EC 1.3.3.4). Catalysed by protoporphyrinogen/coproporphyrinogen III oxidase: A8713_25130.
Step 10: Protoporphyrin <=> Heme. Protoporphyrin + Fe2+ <=> Heme + 2 H+ (R00310, EC 4.98.1.1). Catalysed by protoporphyrin/coproporphyrin ferrochelatase: A8713_24345.

## C5 isoprenoid biosynthesis, non-mevalonate pathway (module M00096, complete in this genome)
Step 1: D-Glyceraldehyde 3-phosphate + Pyruvate <=> 1-Deoxy-D-xylulose 5-phosphate. Pyruvate + D-Glyceraldehyde 3-phosphate <=> 1-Deoxy-D-xylulose 5-phosphate + CO2 (R05636, EC 2.2.1.7). Catalysed by 1-deoxy-D-xylulose-5-phosphate synthase: A8713_25065, A8713_27365.
Step 2: 1-Deoxy-D-xylulose 5-phosphate <=> 2-C-Methyl-D-erythritol 4-phosphate. 2-C-Methyl-D-erythritol 4-phosphate + NADP+ <=> 1-Deoxy-D-xylulose 5-phosphate + NADPH + H+ (R05688, EC 1.1.1.267). Catalysed by 1-deoxy-D-xylulose-5-phosphate reductoisomerase: A8713_23240.
Step 3: 2-C-Methyl-D-erythritol 4-phosphate <=> 4-(Cytidine 5'-diphospho)-2-C-methyl-D-erythritol. 2-C-Methyl-D-erythritol 4-phosphate + CTP <=> 4-(Cytidine 5'-diphospho)-2-C-methyl-D-erythritol + Diphosphate (R05633, EC 2.7.7.60). Catalysed by 2-C-methyl-D-erythritol 4-phosphate cytidylyltransferase: A8713_14110.
Step 4: 4-(Cytidine 5'-diphospho)-2-C-methyl-D-erythritol <=> 2-Phospho-4-(cytidine 5'-diphospho)-2-C-methyl-D-erythritol. 4-(Cytidine 5'-diphospho)-2-C-methyl-D-erythritol + ATP <=> 2-Phospho-4-(cytidine 5'-diphospho)-2-C-methyl-D-erythritol + ADP (R05634, EC 2.7.1.148). Catalysed by 4-diphosphocytidyl-2-C-methyl-D-erythritol kinase: A8713_12805.
Step 5: 2-Phospho-4-(cytidine 5'-diphospho)-2-C-methyl-D-erythritol <=> 2-C-Methyl-D-erythritol 2,4-cyclodiphosphate. 2-Phospho-4-(cytidine 5'-diphospho)-2-C-methyl-D-erythritol <=> 2-C-Methyl-D-erythritol 2,4-cyclodiphosphate + CMP (R05637, EC 4.6.1.12). Catalysed by 2-C-methyl-D-erythritol 2,4-cyclodiphosphate synthase: A8713_14105.
Step 6: 2-C-Methyl-D-erythritol 2,4-cyclodiphosphate <=> 1-Hydroxy-2-methyl-2-butenyl 4-diphosphate. 2-C-Methyl-D-erythritol 2,4-cyclodiphosphate + 2 Reduced ferredoxin <=> 1-Hydroxy-2-methyl-2-butenyl 4-diphosphate + H2O + 2 Oxidized ferredoxin (R08689, EC 1.17.7.1). Catalysed by (E)-4-hydroxy-3-methylbut-2-enyl-diphosphate synthase: A8713_23250. Alternatively: 1-Hydroxy-2-methyl-2-butenyl 4-diphosphate + H2O + Oxidized flavodoxin <=> 2-C-Methyl-D-erythritol 2,4-cyclodiphosphate + Reduced flavodoxin (R10859, EC 1.17.7.3). Catalysed by (E)-4-hydroxy-3-methylbut-2-enyl-diphosphate synthase: A8713_23250.
Step 7: 1-Hydroxy-2-methyl-2-butenyl 4-diphosphate <=> Isopentenyl diphosphate. 1-Hydroxy-2-methyl-2-butenyl 4-diphosphate + 2 Reduced ferredoxin + 2 H+ <=> Isopentenyl diphosphate + 2 Oxidized ferredoxin + H2O (R05884, EC 1.17.7.4). Catalysed by 4-hydroxy-3-methylbut-2-en-1-yl diphosphate reductase: A8713_20285.
Step 8: Isopentenyl diphosphate <=> Dimethylallyl diphosphate (R01123, EC 5.3.3.2). Catalysed by isopentenyl-diphosphate Delta-isomerase: A8713_27285.

## Siroheme biosynthesis, glutamyl-tRNA => siroheme (module M00846, complete in this genome)
Step 1: L-Glutamyl-tRNA(Glu) <=> (S)-4-Amino-5-oxopentanoate. Reaction R04109 (A8713_17740), as in step 2 of module M00121.
Step 2: (S)-4-Amino-5-oxopentanoate <=> 5-Aminolevulinate. Reaction R02272 (A8713_17945, A8713_24515), as in step 3 of module M00121.
Step 3: 5-Aminolevulinate <=> Porphobilinogen. Reaction R00036 (A8713_17770), as in step 4 of module M00121.
Step 4: Porphobilinogen <=> Hydroxymethylbilane. Reaction R00084 (A8713_02315, A8713_17745), as in step 5 of module M00121.
Step 5: Hydroxymethylbilane <=> Uroporphyrinogen III. Reaction R03165 (A8713_11920, A8713_17750), as in step 6 of module M00121.
Step 6: Uroporphyrinogen III <=> Precorrin 2. 2 S-Adenosyl-L-methionine + Uroporphyrinogen III <=> 2 S-Adenosyl-L-homocysteine + Precorrin 2 (R03194, EC 2.1.1.107). Catalysed by uroporphyrin-III C-methyltransferase / precorrin-2 dehydrogenase / sirohydrochlorin ferrochelatase: A8713_05400; uroporphyrinogen III methyltransferase / synthase: A8713_17750.
Step 7: Precorrin 2 <=> Sirohydrochlorin. Precorrin 2 + NAD+ <=> Sirohydrochlorin + NADH + H+ (R03947, EC 1.3.1.76). Catalysed by uroporphyrin-III C-methyltransferase / precorrin-2 dehydrogenase / sirohydrochlorin ferrochelatase: A8713_05400.
Step 8: Sirohydrochlorin <=> Siroheme. Siroheme + 2 H+ <=> Fe2+ + Sirohydrochlorin (R02864, EC 4.99.1.4). Catalysed by uroporphyrin-III C-methyltransferase / precorrin-2 dehydrogenase / sirohydrochlorin ferrochelatase: A8713_05400.

## Threonine biosynthesis, aspartate => homoserine => threonine (module M00018, complete in this genome)
Step 1: L-Aspartate <=> 4-Phospho-L-aspartate. ATP + L-Aspartate <=> ADP + 4-Phospho-L-aspartate (R00480, EC 2.7.2.4). Catalysed by aspartate kinase: A8713_16945.
Step 2: 4-Phospho-L-aspartate <=> L-Aspartate 4-semialdehyde. L-Aspartate 4-semialdehyde + Orthophosphate + NADP+ <=> 4-Phospho-L-aspartate + NADPH + H+ (R02291, EC 1.2.1.11). Catalysed by aspartate-semialdehyde dehydrogenase: A8713_10465, A8713_16950.
Step 3: L-Aspartate 4-semialdehyde <=> L-Homoserine. L-Homoserine + NAD+ <=> L-Aspartate 4-semialdehyde + NADH + H+ (R01773, EC 1.1.1.3). Catalysed by homoserine dehydrogenase: A8713_21555. Alternatively: L-Homoserine + NADP+ <=> L-Aspartate 4-semialdehyde + NADPH + H+ (R01775, EC 1.1.1.3). Catalysed by homoserine dehydrogenase: A8713_21555.
Step 4: L-Homoserine <=> O-Phospho-L-homoserine. ATP + L-Homoserine <=> ADP + O-Phospho-L-homoserine (R01771, EC 2.7.1.39). Catalysed by homoserine kinase: A8713_21565.
Step 5: O-Phospho-L-homoserine <=> L-Threonine. O-Phospho-L-homoserine + H2O <=> L-Threonine + Orthophosphate (R01466, EC 4.2.3.1). Catalysed by threonine synthase: A8713_13885, A8713_20365, A8713_21560.

## Lycopene biosynthesis, geranylgeranyl-PP => lycopene (module M00097, complete in this genome)
Step 1: Geranylgeranyl diphosphate <=> Prephytoene diphosphate. 2 Geranylgeranyl diphosphate <=> Diphosphate + Prephytoene diphosphate (R02065, EC 2.5.1.32). Catalysed by 15-cis-phytoene synthase: A8713_01045, A8713_27330, A8713_31135.
Step 2: Prephytoene diphosphate <=> 15-cis-Phytoene. Prephytoene diphosphate <=> Diphosphate + 15-cis-Phytoene (R04218, EC 2.5.1.32). Catalysed by 15-cis-phytoene synthase: A8713_01045, A8713_27330, A8713_31135.
Step 3: 15-cis-Phytoene <=> 15,9'-dicis-Phytofluene. Reaction R09653. No gene is listed for this step.
Step 4: 15,9'-dicis-Phytofluene <=> 9,15,9'-tricis-zeta-Carotene. Reaction R09654. No gene is listed for this step.
Step 5: 9,15,9'-tricis-zeta-Carotene <=> 9,9'-dicis-zeta-Carotene. Reaction R09655. No gene is listed for this step.
Step 6: 9,9'-dicis-zeta-Carotene <=> 7,9,9'-tricis-Neurosporene. Reaction R09656. No gene is listed for this step.
Step 7: 7,9,9'-tricis-Neurosporene <=> 7,9,7',9'-tetracis-Lycopene. Reaction R09658. No gene is listed for this step.
Step 8: 7,9,7',9'-tetracis-Lycopene <=> Lycopene. Reaction R07512. No gene is listed for this step.
Step 9: From the product of step 2: 15-cis-Phytoene <=> all-trans-Phytofluene. 15-cis-Phytoene + Acceptor <=> all-trans-Phytofluene + Reduced acceptor (R09692, EC 1.3.99.28, 1.3.99.29, 1.3.99.31). Catalysed by phytoene desaturase: A8713_01040.
Step 10: all-trans-Phytofluene <=> all-trans-zeta-Carotene. all-trans-Phytofluene + Acceptor <=> all-trans-zeta-Carotene + Reduced acceptor (R04787, EC 1.3.99.28, 1.3.99.29, 1.3.99.31). Catalysed by phytoene desaturase: A8713_01040.
Step 11: all-trans-zeta-Carotene <=> all-trans-Neurosporene. all-trans-zeta-Carotene + Reduced acceptor + Oxygen <=> all-trans-Neurosporene + 2 H2O + Acceptor (R04798, EC 1.3.99.26, 1.3.99.28, 1.3.99.31). Catalysed by phytoene desaturase: A8713_01040.
Step 12: all-trans-Neurosporene <=> Lycopene. all-trans-Neurosporene + Reduced acceptor + Oxygen <=> Lycopene + Acceptor + 2 H2O (R04800, EC 1.3.99.26, 1.3.99.31). Catalysed by phytoene desaturase: A8713_01040.

## Ornithine-ammonia cycle (module M00978, complete in this genome)
Step 1: Ammonia <=> L-Glutamine. ATP + L-Glutamate + Ammonia <=> ADP + Orthophosphate + L-Glutamine (R00253, EC 6.3.1.2). Catalysed by glutamine synthetase: A8713_00900, A8713_05680, A8713_08420, A8713_08465, A8713_08590.
Step 2: L-Glutamine <=> Carbamoyl phosphate. 2 ATP + L-Glutamine + HCO3- + H2O <=> 2 ADP + Orthophosphate + L-Glutamate + Carbamoyl phosphate (R00575, EC 6.3.5.5). Catalysed by carbamoyl-phosphate synthase large subunit: A8713_05040; carbamoyl-phosphate synthase small subunit: A8713_05045.
Step 3: Carbamoyl phosphate <=> L-Citrulline. Carbamoyl phosphate + L-Ornithine <=> Orthophosphate + L-Citrulline (R01398, EC 2.1.3.3). Catalysed by ornithine carbamoyltransferase: A8713_24925.
Step 4: L-Citrulline <=> N-(L-Arginino)succinate. ATP + L-Citrulline + L-Aspartate <=> AMP + Diphosphate + N-(L-Arginino)succinate (R01954, EC 6.3.4.5). Catalysed by argininosuccinate synthase: A8713_01600.
Step 5: N-(L-Arginino)succinate <=> L-Arginine. N-(L-Arginino)succinate <=> Fumarate + L-Arginine (R01086, EC 4.3.2.1). Catalysed by argininosuccinate lyase: A8713_05480.
Step 6: L-Arginine <=> CO2 + Ammonia. L-Arginine + 2 H2O <=> L-Ornithine + CO2 + 2 Ammonia (R13308, EC 3.5.3.27). Catalysed by arginine dihydrolase: A8713_04080, A8713_08770.

## Pantothenate biosynthesis, valine/L-aspartate => pantothenate (module M00119, complete in this genome)
Step 1: L-Valine <=> 3-Methyl-2-oxobutanoic acid. Reaction R01214 (A8713_05340, A8713_16910, A8713_22420), as in step 5 of module M00019.
Step 2: 3-Methyl-2-oxobutanoic acid <=> 2-Dehydropantoate. 5,10-Methylenetetrahydrofolate + 3-Methyl-2-oxobutanoic acid + H2O <=> Tetrahydrofolate + 2-Dehydropantoate (R01226, EC 2.1.2.11). Catalysed by 3-methyl-2-oxobutanoate hydroxymethyltransferase: A8713_08625.
Step 3: 2-Dehydropantoate <=> (R)-Pantoate. (R)-Pantoate + NADP+ <=> 2-Dehydropantoate + NADPH + H+ (R02472, EC 1.1.1.169). Catalysed by 2-dehydropantoate 2-reductase: A8713_09015, A8713_25380.
Step 4: New starting compound: L-Aspartate <=> beta-Alanine. L-Aspartate <=> beta-Alanine + CO2 (R00489, EC 4.1.1.11, 4.1.1.15). Catalysed by aspartate 1-decarboxylase: A8713_28335; glutamate decarboxylase: A8713_26420.
Step 5: (R)-Pantoate + beta-Alanine <=> Pantothenate. ATP + (R)-Pantoate + beta-Alanine <=> AMP + Diphosphate + Pantothenate (R02473, EC 6.3.2.1). Catalysed by pantoate--beta-alanine ligase: A8713_17480.

## Leucine biosynthesis, 2-oxoisovalerate => 2-oxoisocaproate (module M00432, complete in this genome)
Step 1: 3-Methyl-2-oxobutanoic acid + Acetyl-CoA <=> alpha-Isopropylmalate. alpha-Isopropylmalate + CoA <=> Acetyl-CoA + 3-Methyl-2-oxobutanoic acid + H2O (R01213, EC 2.3.3.13). Catalysed by 2-isopropylmalate synthase: A8713_09850, A8713_22105, A8713_22475.
Step 2: alpha-Isopropylmalate <=> (2R,3S)-3-Isopropylmalate. alpha-Isopropylmalate <=> 2-Isopropylmaleate + H2O (R03968, EC 4.2.1.33). Catalysed by 3-isopropylmalate/(R)-2-methylmalate dehydratase large subunit: A8713_22640; 3-isopropylmalate/(R)-2-methylmalate dehydratase small subunit: A8713_22645. Then: (2R,3S)-3-Isopropylmalate <=> 2-Isopropylmaleate + H2O (R04001, EC 4.2.1.33). Catalysed by 3-isopropylmalate/(R)-2-methylmalate dehydratase large subunit: A8713_22640; 3-isopropylmalate/(R)-2-methylmalate dehydratase small subunit: A8713_22645.
Step 3: (2R,3S)-3-Isopropylmalate => 4-Methyl-2-oxopentanoate. (2R,3S)-3-Isopropylmalate + NAD+ <=> (2S)-2-Isopropyl-3-oxosuccinate + NADH + H+ (R04426, EC 1.1.1.85). Catalysed by 3-isopropylmalate dehydrogenase: A8713_22415. Then: 4-Methyl-2-oxopentanoate + CO2 <=> (2S)-2-Isopropyl-3-oxosuccinate (R01652). Non-enzymatic.

## C10-C20 isoprenoid biosynthesis, bacteria (module M00364, complete in this genome)
Step 1: Dimethylallyl diphosphate + Isopentenyl diphosphate <=> Geranyl diphosphate. Dimethylallyl diphosphate + Isopentenyl diphosphate <=> Diphosphate + Geranyl diphosphate (R01658, EC 2.5.1.1). Catalysed by geranylgeranyl diphosphate synthase, type I: A8713_00465, A8713_00480, A8713_00585, A8713_21215, A8713_27340.
Step 2: Geranyl diphosphate + Isopentenyl diphosphate <=> trans,trans-Farnesyl diphosphate. Geranyl diphosphate + Isopentenyl diphosphate <=> Diphosphate + trans,trans-Farnesyl diphosphate (R02003, EC 2.5.1.10). Catalysed by geranylgeranyl diphosphate synthase, type I: A8713_00465, A8713_00480, A8713_00585, A8713_21215, A8713_27340.
Step 3: trans,trans-Farnesyl diphosphate + Isopentenyl diphosphate <=> Geranylgeranyl diphosphate. trans,trans-Farnesyl diphosphate + Isopentenyl diphosphate <=> Diphosphate + Geranylgeranyl diphosphate (R02061, EC 2.5.1.29). Catalysed by geranylgeranyl diphosphate synthase, type I: A8713_00465, A8713_00480, A8713_00585, A8713_21215, A8713_27340.

## Histidine biosynthesis, PRPP => histidine (module M00026, partly present)
Step 1: 5-Phospho-alpha-D-ribose 1-diphosphate <=> 1-(5-Phospho-D-ribosyl)-ATP. 1-(5-Phospho-D-ribosyl)-ATP + Diphosphate <=> ATP + 5-Phospho-alpha-D-ribose 1-diphosphate (R01071, EC 2.4.2.17). Catalysed by ATP phosphoribosyltransferase: A8713_04870.
Step 2: 1-(5-Phospho-D-ribosyl)-ATP <=> Phosphoribosyl-AMP. 1-(5-Phospho-D-ribosyl)-ATP + H2O <=> Phosphoribosyl-AMP + Diphosphate (R04035, EC 3.6.1.31). Catalysed by phosphoribosyl-ATP pyrophosphohydrolase: A8713_04875.
Step 3: Phosphoribosyl-AMP <=> 5-(5-Phospho-D-ribosylaminoformimino)-1-(5-phosphoribosyl)-imidazole-4-carboxamide. Reaction R04037. No gene is listed for this step.
Step 4: 5-(5-Phospho-D-ribosylaminoformimino)-1-(5-phosphoribosyl)-imidazole-4-carboxamide <=> N-(5'-Phospho-D-1'-ribulosylformimino)-5-amino-1-(5''-phospho-D-ribosyl)-4-imidazolecarboxamide (R04640, EC 5.3.1.16). Catalysed by phosphoribosyl isomerase A: A8713_07675.
Step 5: N-(5'-Phospho-D-1'-ribulosylformimino)-5-amino-1-(5''-phospho-D-ribosyl)-4-imidazolecarboxamide <=> D-erythro-1-(Imidazol-4-yl)glycerol 3-phosphate. N-(5'-Phospho-D-1'-ribulosylformimino)-5-amino-1-(5''-phospho-D-ribosyl)-4-imidazolecarboxamide + L-Glutamine <=> D-erythro-1-(Imidazol-4-yl)glycerol 3-phosphate + 1-(5'-Phosphoribosyl)-5-amino-4-imidazolecarboxamide + L-Glutamate (R04558, EC 4.3.2.10). Catalysed by imidazole glycerol-phosphate synthase subunit HisF: A8713_07665; imidazole glycerol-phosphate synthase subunit HisH: A8713_07680.
Step 6: D-erythro-1-(Imidazol-4-yl)glycerol 3-phosphate <=> 3-(Imidazol-4-yl)-2-oxopropyl phosphate. D-erythro-1-(Imidazol-4-yl)glycerol 3-phosphate <=> 3-(Imidazol-4-yl)-2-oxopropyl phosphate + H2O (R03457, EC 4.2.1.19). Catalysed by imidazoleglycerol-phosphate dehydratase: A8713_07685.
Step 7: 3-(Imidazol-4-yl)-2-oxopropyl phosphate <=> L-Histidinol phosphate. L-Histidinol phosphate + 2-Oxoglutarate <=> 3-(Imidazol-4-yl)-2-oxopropyl phosphate + L-Glutamate (R03243, EC 2.6.1.9). Catalysed by histidinol-phosphate aminotransferase: A8713_06860, A8713_07690, A8713_15475, A8713_16895.
Step 8: L-Histidinol phosphate <=> L-Histidinol. L-Histidinol phosphate + H2O <=> L-Histidinol + Orthophosphate (R03013, EC 3.1.3.15). Catalysed by histidinol-phosphatase: A8713_21020.
Step 9: L-Histidinol <=> L-Histidinal. L-Histidinol + NAD+ <=> L-Histidinal + NADH + H+ (R03012, EC 1.1.1.23). Catalysed by histidinol dehydrogenase: A8713_07695.
Step 10: L-Histidinal <=> L-Histidine. L-Histidinal + H2O + NAD+ <=> L-Histidine + NADH + H+ (R01163, EC 1.1.1.23). Catalysed by histidinol dehydrogenase: A8713_07695.

## Lysine biosynthesis, DAP aminotransferase pathway, aspartate => lysine (module M00527, partly present)
Step 1: L-Aspartate <=> 4-Phospho-L-aspartate. Reaction R00480 (A8713_16945), as in step 1 of module M00018.
Step 2: 4-Phospho-L-aspartate <=> L-Aspartate 4-semialdehyde. Reaction R02291 (A8713_10465, A8713_16950), as in step 2 of module M00018.
Step 3: L-Aspartate 4-semialdehyde <=> (2S,4S)-4-Hydroxy-2,3,4,5-tetrahydrodipicolinate. L-Aspartate 4-semialdehyde + Pyruvate <=> (2S,4S)-4-Hydroxy-2,3,4,5-tetrahydrodipicolinate + H2O (R10147, EC 4.3.3.7). Catalysed by 4-hydroxy-tetrahydrodipicolinate synthase: A8713_00805, A8713_07050, A8713_09840, A8713_23495, A8713_27745.
Step 4: (2S,4S)-4-Hydroxy-2,3,4,5-tetrahydrodipicolinate <=> 2,3,4,5-Tetrahydrodipicolinate. 2,3,4,5-Tetrahydrodipicolinate + NAD+ + H2O <=> (2S,4S)-4-Hydroxy-2,3,4,5-tetrahydrodipicolinate + NADH + H+ (R04198, EC 1.17.1.8). Catalysed by 4-hydroxy-tetrahydrodipicolinate reductase: A8713_23470. Alternatively: 2,3,4,5-Tetrahydrodipicolinate + NADP+ + H2O <=> (2S,4S)-4-Hydroxy-2,3,4,5-tetrahydrodipicolinate + NADPH + H+ (R04199, EC 1.17.1.8). Catalysed by 4-hydroxy-tetrahydrodipicolinate reductase: A8713_23470.
Step 5: 2,3,4,5-Tetrahydrodipicolinate <=> LL-2,6-Diaminoheptanedioate. Reaction R07613. No gene is listed for this step.
Step 6: LL-2,6-Diaminoheptanedioate <=> meso-2,6-Diaminoheptanedioate (R02735, EC 5.1.1.7). Catalysed by diaminopimelate epimerase: A8713_23750.
Step 7: meso-2,6-Diaminoheptanedioate <=> L-Lysine. meso-2,6-Diaminoheptanedioate <=> L-Lysine + CO2 (R00451, EC 4.1.1.20). Catalysed by diaminopimelate decarboxylase: A8713_01210, A8713_21550, A8713_31445.

## Tryptophan biosynthesis, chorismate => tryptophan (module M00023, partly present)
Step 1: Chorismate <=> Anthranilate. Chorismate + Ammonia <=> Anthranilate + Pyruvate + H2O (R00985, EC 4.1.3.27). Catalysed by anthranilate synthase component I: A8713_07640. Alternatively: Chorismate + L-Glutamine <=> Anthranilate + Pyruvate + L-Glutamate (R00986, EC 4.1.3.27). Catalysed by anthranilate synthase component I: A8713_07640.
Step 2: Anthranilate <=> N-(5-Phospho-D-ribosyl)anthranilate. N-(5-Phospho-D-ribosyl)anthranilate + Diphosphate <=> Anthranilate + 5-Phospho-alpha-D-ribose 1-diphosphate (R01073, EC 2.4.2.18). Catalysed by anthranilate phosphoribosyltransferase: A8713_08135.
Step 3: N-(5-Phospho-D-ribosyl)anthranilate <=> 1-(2-Carboxyphenylamino)-1-deoxy-D-ribulose 5-phosphate (R03509, EC 5.3.1.24). Catalysed by phosphoribosyl isomerase A: A8713_07675.
Step 4: 1-(2-Carboxyphenylamino)-1-deoxy-D-ribulose 5-phosphate <=> Indoleglycerol phosphate. 1-(2-Carboxyphenylamino)-1-deoxy-D-ribulose 5-phosphate <=> Indoleglycerol phosphate + CO2 + H2O (R03508, EC 4.1.1.48). Catalysed by indole-3-glycerol phosphate synthase: A8713_07620.
Step 5: Indoleglycerol phosphate <=> L-Tryptophan. L-Serine + Indoleglycerol phosphate <=> L-Tryptophan + D-Glyceraldehyde 3-phosphate + H2O (R02722, EC 4.2.1.20). Catalysed by tryptophan synthase alpha chain: A8713_07610; tryptophan synthase beta chain: A8713_07615.

## Riboflavin biosynthesis, plants and bacteria, GTP => riboflavin/FMN/FAD (module M00125, partly present)
Step 1: GTP <=> 2,5-Diamino-6-(5-phospho-D-ribosylamino)pyrimidin-4(3H)-one. GTP + 4 H2O <=> Formate + 2,5-Diamino-6-(5-phospho-D-ribosylamino)pyrimidin-4(3H)-one + 2 Orthophosphate (R00425, EC 3.5.4.25). Catalysed by 3,4-dihydroxy 2-butanone 4-phosphate synthase / GTP cyclohydrolase II: A8713_04885.
Step 2: 2,5-Diamino-6-(5-phospho-D-ribosylamino)pyrimidin-4(3H)-one <=> 5-Amino-6-(5'-phosphoribosylamino)uracil. Reaction R03459. No gene is listed for this step.
Step 3: 5-Amino-6-(5'-phosphoribosylamino)uracil <=> 5-Amino-6-(5'-phospho-D-ribitylamino)uracil. Reaction R03458. No gene is listed for this step.
Step 4: 5-Amino-6-(5'-phospho-D-ribitylamino)uracil <=> 5-Amino-6-(1-D-ribitylamino)uracil. Reaction R07280. No gene is listed for this step.
Step 5: New starting compound: D-Ribulose 5-phosphate <=> L-3,4-Dihydroxybutan-2-one 4-phosphate. D-Ribulose 5-phosphate <=> L-3,4-Dihydroxybutan-2-one 4-phosphate + Formate (R07281, EC 4.1.99.12). Catalysed by 3,4-dihydroxy 2-butanone 4-phosphate synthase / GTP cyclohydrolase II: A8713_04885.
Step 6: 5-Amino-6-(1-D-ribitylamino)uracil + L-3,4-Dihydroxybutan-2-one 4-phosphate <=> 6,7-Dimethyl-8-(D-ribityl)lumazine. 5-Amino-6-(1-D-ribitylamino)uracil + L-3,4-Dihydroxybutan-2-one 4-phosphate <=> 6,7-Dimethyl-8-(D-ribityl)lumazine + 2 H2O + Orthophosphate (R04457, EC 2.5.1.78). Catalysed by 6,7-dimethyl-8-ribityllumazine synthase: A8713_04880.
Step 7: 6,7-Dimethyl-8-(D-ribityl)lumazine <=> Riboflavin. 2 6,7-Dimethyl-8-(D-ribityl)lumazine <=> Riboflavin + 5-Amino-6-(1-D-ribitylamino)uracil (R00066, EC 2.5.1.9). Catalysed by riboflavin synthase: A8713_04895.
Step 8: Riboflavin <=> FMN. ATP + Riboflavin <=> ADP + FMN (R00549, EC 2.7.1.26). Catalysed by riboflavin kinase / FMN adenylyltransferase: A8713_23335.
Step 9: FMN <=> FAD. ATP + FMN <=> Diphosphate + FAD (R00161, EC 2.7.7.2). Catalysed by riboflavin kinase / FMN adenylyltransferase: A8713_23335.

## Shikimate pathway, phosphoenolpyruvate + erythrose-4P => chorismate (module M00022, partly present)
Step 1: Phosphoenolpyruvate + D-Erythrose 4-phosphate <=> 2-Dehydro-3-deoxy-D-arabino-heptonate 7-phosphate. Phosphoenolpyruvate + D-Erythrose 4-phosphate + H2O <=> 2-Dehydro-3-deoxy-D-arabino-heptonate 7-phosphate + Orthophosphate (R01826, EC 2.5.1.54). Catalysed by 3-deoxy-7-phosphoheptulonate synthase: A8713_08000, A8713_24025.
Step 2: 2-Dehydro-3-deoxy-D-arabino-heptonate 7-phosphate <=> 3-Dehydroquinate. 2-Dehydro-3-deoxy-D-arabino-heptonate 7-phosphate <=> 3-Dehydroquinate + Orthophosphate (R03083, EC 4.2.3.4). Catalysed by 3-dehydroquinate synthase: A8713_05095.
Step 3: 3-Dehydroquinate <=> 3-Dehydroshikimate. 3-Dehydroquinate <=> 3-Dehydroshikimate + H2O (R03084, EC 4.2.1.10). Catalysed by 3-dehydroquinate dehydratase II: A8713_07265.
Step 4: 3-Dehydroshikimate <=> Shikimate. Reaction R02413. No gene is listed for this step.
Step 5: Shikimate <=> Shikimate 3-phosphate. Reaction R02412. No gene is listed for this step.
Step 6: Shikimate 3-phosphate <=> 5-O-(1-Carboxyvinyl)-3-phosphoshikimate. Phosphoenolpyruvate + Shikimate 3-phosphate <=> Orthophosphate + 5-O-(1-Carboxyvinyl)-3-phosphoshikimate (R03460, EC 2.5.1.19). Catalysed by 3-phosphoshikimate 1-carboxyvinyltransferase: A8713_21040.
Step 7: 5-O-(1-Carboxyvinyl)-3-phosphoshikimate <=> Chorismate. 5-O-(1-Carboxyvinyl)-3-phosphoshikimate <=> Chorismate + Orthophosphate (R01714, EC 4.2.3.5). Catalysed by chorismate synthase: A8713_05100.

## Glyoxylate cycle (module M00012, partly present)
Step 1: Acetyl-CoA + Oxaloacetate <=> Citrate. Citrate + CoA <=> Acetyl-CoA + H2O + Oxaloacetate (R00351, EC 2.3.3.1, 2.3.3.5). Catalysed by citrate synthase: A8713_10880, A8713_13535, A8713_24735.
Step 2: Citrate <=> cis-Aconitate. Citrate <=> cis-Aconitate + H2O (R01325, EC 4.2.1.3). Catalysed by aconitate hydratase: A8713_25015.
Step 3: cis-Aconitate <=> Isocitrate. Isocitrate <=> cis-Aconitate + H2O (R01900, EC 4.2.1.3). Catalysed by aconitate hydratase: A8713_25015.
Step 4: Isocitrate <=> Glyoxylate. Reaction R00479. No gene is listed for this step.
Step 5: Acetyl-CoA + Glyoxylate <=> (S)-Malate. (S)-Malate + CoA <=> Acetyl-CoA + H2O + Glyoxylate (R00472, EC 2.3.3.9). Catalysed by malate synthase: A8713_26030.
Step 6: (S)-Malate <=> Oxaloacetate. (S)-Malate + NAD+ <=> Oxaloacetate + NADH + H+ (R00342, EC 1.1.1.37). Catalysed by malate dehydrogenase: A8713_19320.

## Trehalose biosynthesis, D-glucose-1P => trehalose (module M00565, partly present)
Step 1: D-Glucose 1-phosphate <=> ADP-glucose. ATP + D-Glucose 1-phosphate <=> Diphosphate + ADP-glucose (R00948, EC 2.7.7.27). Catalysed by glucose-1-phosphate adenylyltransferase: A8713_28375.
Step 2: ADP-glucose <=> Amylose. Reaction R02421. No gene is listed for this step.
Step 3: Amylose <=> Starch (R02110, EC 2.4.1.18). Catalysed by 1,4-alpha-glucan branching enzyme: A8713_02380, A8713_21935, A8713_28845.
Step 4: Starch <=> Maltodextrin. Starch + n H2O <=> (n+1) Maltodextrin (R11261, EC 3.2.1.68). Catalysed by isoamylase: A8713_02350, A8713_22065, A8713_25320, A8713_28895.
Step 5: Maltodextrin <=> 1-alpha-D-[(1->4)-alpha-D-Glucosyl](n-1)-alpha-D-glucopyranoside (R01824, EC 5.4.99.15). Catalysed by (1->4)-alpha-D-glucan 1-alpha-D-glucosylmutase: A8713_25310.
Step 6: 1-alpha-D-[(1->4)-alpha-D-Glucosyl](n-1)-alpha-D-glucopyranoside <=> alpha,alpha-Trehalose. 1-alpha-D-[(1->4)-alpha-D-Glucosyl](n-1)-alpha-D-glucopyranoside + H2O <=> alpha,alpha-Trehalose + Maltodextrin (R11256, EC 3.2.1.141). Catalysed by maltooligosyltrehalose trehalohydrolase: A8713_25290.

## Phenylalanine biosynthesis, chorismate => phenylpyruvate => phenylalanine (module M00024, partly present)
Step 1: Chorismate <=> Prephenate (R01715, EC 5.4.99.5). Catalysed by chorismate mutase: A8713_07535; chorismate mutase: A8713_16935, A8713_19100, A8713_28220; chorismate mutase: A8713_06385.
Step 2: Prephenate <=> Phenylpyruvate. Prephenate <=> Phenylpyruvate + H2O + CO2 (R01373, EC 4.2.1.51). Catalysed by prephenate dehydratase: A8713_15375.
Step 3: Phenylpyruvate <=> L-Phenylalanine. L-Phenylalanine + 2-Oxoglutarate <=> Phenylpyruvate + L-Glutamate (R00694, EC 2.6.1.1, 2.6.1.9). Catalysed by aspartate aminotransferase: A8713_18515; histidinol-phosphate aminotransferase: A8713_06860, A8713_07690, A8713_15475, A8713_16895.

## Ergothioneine biosynthesis, bacteria, histidine => ergothioneine (module M01062, partly present)
Step 1: L-Glutamate + L-Cysteine => gamma-L-Glutamyl-L-cysteine. ATP + L-Glutamate + L-Cysteine <=> ADP + Orthophosphate + gamma-L-Glutamyl-L-cysteine (R00894, EC 6.3.2.2). Catalysed by glutamate---cysteine ligase: A8713_28680.
Step 2: New starting compound: L-Histidine => Hercynine. L-Histidine + 3 S-Adenosyl-L-methionine + H+ <=> Hercynine + 3 S-Adenosyl-L-homocysteine (R01169, EC 2.1.1.44). Catalysed by L-histidine Nalpha-methyltransferase: A8713_28665.
Step 3: gamma-L-Glutamyl-L-cysteine + Hercynine => gamma-L-Glutamyl-S-(hercyn-2-yl)-L-cysteine S-oxide. Hercynine + gamma-L-Glutamyl-L-cysteine + Oxygen <=> gamma-L-Glutamyl-S-(hercyn-2-yl)-L-cysteine S-oxide + H2O (R11013, EC 1.14.99.50). Catalysed by gamma-glutamyl hercynylcysteine S-oxide synthase: A8713_28675.
Step 4: gamma-L-Glutamyl-S-(hercyn-2-yl)-L-cysteine S-oxide => S-(Hercyn-2-yl)-L-cysteine S-oxide. gamma-L-Glutamyl-S-(hercyn-2-yl)-L-cysteine S-oxide + H2O <=> S-(Hercyn-2-yl)-L-cysteine S-oxide + L-Glutamate (R11021, EC 3.5.1.118). Catalysed by gamma-glutamyl hercynylcysteine S-oxide hydrolase: A8713_28670.
Step 5: S-(Hercyn-2-yl)-L-cysteine S-oxide => Ergothioneine. Reaction R11023. No gene is listed for this step.

## Zeaxanthin biosynthesis, lycopene => beta-carotene => zeaxanthin (module M01045, partly present)
Step 1: Lycopene <=> gamma-Carotene (R05341, EC 5.5.1.19). Catalysed by lycopene beta-cyclase: A8713_01065.
Step 2: gamma-Carotene <=> beta-Carotene (R03824, EC 5.5.1.19). Catalysed by lycopene beta-cyclase: A8713_01065.
Step 3: beta-Carotene <=> beta-Cryptoxanthin. Reaction R07558. No gene is listed for this step.
Step 4: beta-Cryptoxanthin <=> Zeaxanthin. Reaction R07559. No gene is listed for this step.

## Further reactions
* 3-Oxo-OPC8-CoA <=> OPC6-CoA. OPC6-CoA + Acetyl-CoA <=> CoA + 3-Oxo-OPC8-CoA (R07891, EC 2.3.1.16). Catalysed by acetyl-CoA acyltransferase: A8713_25085.
